Propanoate metabolism in an organism or community that the file does not name
Subsystem of SRR9219891.asm1 (Gibbons-Lab/2021_microbiome_course_data), a genome-scale metabolic model of an organism or community that the file does not name. It holds 5 reactions and 4 genes.
The model file names no subsystems; reactions are grouped by the subsystem or pathway that their identifiers have in BiGG, VMH, KEGG or MetaCyc, so a group may be only a fragment of its pathway.

1. Acetyl-CoA synthase (propionate) (ACS2), EC 6.2.1.17
   ATP + Coenzyme A + Propionate (n-C3:0) → AMP + Propanoyl-CoA + Diphosphate  (cytosol)
   Genes: k141_22_153 or k141_44_9 or k141_76_79

2. PACPT_1
   Coenzyme A + Propionyladenylate ⇌ AMP + Propanoyl-CoA  (cytosol)
   Genes: k141_44_9

3. Propionyl-CoA carboxylase (PPCOAC), EC 6.4.1.3
   ATP + Bicarbonate + Propanoyl-CoA → ADP + H+ + (S)-Methylmalonyl-CoA + Phosphate  (cytosol)
   Genes: k141_60_81

4. APAT_1
   ATP + Propionate (n-C3:0) ⇌ Propionyladenylate + Diphosphate  (cytosol)
   Genes: k141_44_9

5. (S)-Methylmalonate semialdehyde:NAD+ oxidoreductase (CoA-propanoylating) (MMTSAO), EC 1.2.1.27
   Coenzyme A + (S)-Methylmalonate semialdehyde + Nicotinamide adenine dinucleotide → CO2 + Nicotinamide adenine dinucleotide - reduced + Propanoyl-CoA  (cytosol)